miBC2022_Adlercreutzia_aquisgranensis_DSM108611-draft (thh32/MiMiC2): mixed acid fermentation
Organism: an organism or community that the file does not name
26 reactions and 8 genes.

- H+ + ADP + Phosphoenolpyruvate → Pyruvate + ATP in the cytosol. ATP:pyruvate 2-O-phosphotransferase (EC 2.7.1.40), encoded by NODE_11_length_131624_cov_385.780763_93434_94798.
- Phosphate + Acetyl-CoA ⇌ CoA + Acetylphosphate in the cytosol. acetyl-CoA:phosphate acetyltransferase (EC 2.3.1.8), encoded by NODE_4_length_210001_cov_364.168847_63034_62060.
- ATP + Acetate ⇌ ADP + Acetylphosphate in the cytosol. ATP:acetate phosphotransferase (EC 2.7.2.1), encoded by NODE_10_length_132925_cov_366.674018_92428_93627 or NODE_1_length_350646_cov_409.063520_167181_168359.
- NAD + L-Malate ⇌ H+ + NADH + Oxaloacetate in the cytosol. (S)-malate:NAD+ oxidoreductase (EC 1.1.1.37), encoded by NODE_11_length_131624_cov_385.780763_109542_110462.
- H2O + Oxaloacetate + Acetyl-CoA → H+ + CoA + Citrate in the cytosol. acetyl-CoA:oxaloacetate C-acetyltransferase (thioester-hydrolysing) (EC 2.3.3.16, 2.3.3.1, 4.1.3.7), encoded by NODE_2_length_231501_cov_405.541759_113261_114823.
- Citrate ⇌ Isocitrate in the cytosol. citrate hydroxymutase (EC 4.2.1.3, 4.2.1.4), encoded by NODE_8_length_153514_cov_386.086205_152390_149760.
- NADP + Isocitrate → CO2 + 2-Oxoglutarate + NADPH in the cytosol. Isocitrate:NADP+ oxidoreductase (decarboxylating) (EC 1.1.1.42), encoded by NODE_4_length_210001_cov_364.168847_48768_49964.
- NADP + Isocitrate ⇌ H+ + NADPH + Oxalosuccinate in the cytosol. Isocitrate:NADP+ oxidoreductase (decarboxylating) (EC 1.1.1.42), encoded by NODE_4_length_210001_cov_364.168847_48768_49964.
- H+ + Oxalosuccinate → CO2 + 2-Oxoglutarate in the cytosol. oxalosuccinate carboxy-lyase (2-oxoglutarate-forming) (EC 1.1.1.42), encoded by NODE_4_length_210001_cov_364.168847_48768_49964.
- NADP + D-threo-Isocitric acid ⇌ H+ + NADPH + Oxalosuccinate in the cytosol. Isocitrate:NADP+ oxidoreductase (EC 1.1.1.42), encoded by NODE_4_length_210001_cov_364.168847_48768_49964.
- NADP + D-erythro-Isocitric acid ⇌ H+ + NADPH + Oxalosuccinate in the cytosol. Isocitrate:NADP+ oxidoreductase (EC 1.1.1.42), encoded by NODE_4_length_210001_cov_364.168847_48768_49964.
- Isocitrate ⇌ H2O + cis-Aconitate in the cytosol. isocitrate hydro-lyase (cis-aconitate-forming) (EC 4.2.1.3, 4.2.1.4), encoded by NODE_8_length_153514_cov_386.086205_152390_149760.
- Citrate ⇌ H2O + cis-Aconitate in the cytosol. citrate hydro-lyase (cis-aconitate-forming) (EC 4.2.1.3, 4.2.1.4), encoded by NODE_8_length_153514_cov_386.086205_152390_149760.
- D-threo-Isocitric acid ⇌ H2O + cis-Aconitate in the cytosol. isocitrate hydro-lyase (cis-aconitate-forming) (EC 4.2.1.3, 4.2.1.4), encoded by NODE_8_length_153514_cov_386.086205_152390_149760.
- D-erythro-Isocitric acid ⇌ H2O + cis-Aconitate in the cytosol. isocitrate hydro-lyase (cis-aconitate-forming) (EC 4.2.1.3, 4.2.1.4), encoded by NODE_8_length_153514_cov_386.086205_152390_149760.
- Citrate ⇌ D-threo-Isocitric acid in the cytosol. citrate hydroxymutase (EC 4.2.1.3, 4.2.1.4), encoded by NODE_8_length_153514_cov_386.086205_152390_149760.
- NADP + D-threo-Isocitric acid → CO2 + 2-Oxoglutarate + NADPH in the cytosol. Isocitrate:NADP+ oxidoreductase (decarboxylating) (EC 1.1.1.42), encoded by NODE_4_length_210001_cov_364.168847_48768_49964.
- Citrate ⇌ D-erythro-Isocitric acid in the cytosol. citrate hydroxymutase (EC 4.2.1.3, 4.2.1.4), encoded by NODE_8_length_153514_cov_386.086205_152390_149760.
- NADP + D-erythro-Isocitric acid → CO2 + 2-Oxoglutarate + NADPH in the cytosol. Isocitrate:NADP+ oxidoreductase (decarboxylating) (EC 1.1.1.42), encoded by NODE_4_length_210001_cov_364.168847_48768_49964.
- H+ + Phosphoenolpyruvate + GDP → Pyruvate + GTP in the cytosol. GTP:pyruvate 2-O-phosphotransferase (EC 2.7.1.40), encoded by NODE_11_length_131624_cov_385.780763_93434_94798.
- H+ + Phosphoenolpyruvate + CDP → Pyruvate + CTP in the cytosol. CTP:pyruvate 2-O-phosphotransferase (EC 2.7.1.40), encoded by NODE_11_length_131624_cov_385.780763_93434_94798.
- H+ + UDP + Phosphoenolpyruvate → Pyruvate + UTP in the cytosol. UTP:pyruvate 2-O-phosphotransferase (EC 2.7.1.40), encoded by NODE_11_length_131624_cov_385.780763_93434_94798.
- H+ + Phosphoenolpyruvate + IDP → Pyruvate + ITP in the cytosol. ITP:pyruvate 2-O-phosphotransferase (EC 2.7.1.40), encoded by NODE_11_length_131624_cov_385.780763_93434_94798.
- H+ + Phosphoenolpyruvate + dADP → Pyruvate + dATP in the cytosol. dATP:pyruvate 2-O-phosphotransferase (EC 2.7.1.40), encoded by NODE_11_length_131624_cov_385.780763_93434_94798.
- H+ + Phosphoenolpyruvate + dGDP → Pyruvate + dGTP in the cytosol. dGTP:pyruvate 2-O-phosphotransferase (EC 2.7.1.40), encoded by NODE_11_length_131624_cov_385.780763_93434_94798.
- H+ + Phosphoenolpyruvate + NDP → Pyruvate + NTP in the cytosol. NTP:pyruvate O2-phosphotransferase (EC 2.7.1.40), encoded by NODE_11_length_131624_cov_385.780763_93434_94798.